One subsystem of AGORA2 Helicobacter pylori HP260Bi, a genome-scale metabolic model of Helicobacter pylori HP260Bi, version 2.01: 12 reactions and 18 genes.
Reactions are grouped by the subsystem they have in other AGORA2 strains.

1. Acetyl Coenzyme A C-Acetyltransferase, EC 2.3.1.9
   2 Acetyl-CoA <-> Acetoacetyl-CoA + CoA  (cytoplasm)
   Genes: HMPREF1452_RS09300 or WP_001953712.1 or HMPREF1452_RS09300
   Rhea 21039; KEGG R00238; MetaNetX MNXR95194

2. anthranilate synthase, EC 4.1.3.27
   chorismate + L-glutamine -> anthranilate + L-glutamate + H+ + Pyruvate  (cytoplasm)
   Genes: 1159080.3.1598_2.peg or 1159080.3.1599_1.peg
   MetaNetX MNXR32743

3. anthranilate phosphoribosyltransferase, EC 2.4.2.18
   anthranilate + 5-Phospho-alpha-D-ribose 1-diphosphate -> Diphosphate + N-(5-Phospho-D-ribosyl)anthranilate  (cytoplasm)
   Genes: 1159080.3.1597_5.peg
   MetaNetX MNXR68365

4. phosphoribosylanthranilate isomerase, EC 5.3.1.24
   N-(5-Phospho-D-ribosyl)anthranilate <-> 1-(2-Carboxyphenylamino)-1-deoxy-D-ribulose 5-phosphate  (cytoplasm)
   Genes: 1159080.3.1596_9_6.peg
   MetaNetX MNXR4422

5. indole-3-glycerol-phosphate synthase, EC 4.1.1.48
   1-(2-Carboxyphenylamino)-1-deoxy-D-ribulose 5-phosphate + H+ -> C-(3-Indolyl)-glycerol 3-phosphate + CO2 + H2O  (cytoplasm)
   Genes: 1159080.3.1596_9_6.peg
   MetaNetX MNXR3091

6. tryptophan synthase (indoleglycerol phosphate), EC 4.2.1.20
   C-(3-Indolyl)-glycerol 3-phosphate + L-serine -> Glyceraldehyde 3-phosphate + H2O + L-tryptophan  (cytoplasm)
   Genes: 1159080.3.1594_10.peg or 1159080.3.1595_11.peg
   MetaNetX MNXR7565

7. (1S,2R)-1-C-(indol-3-yl)glycerol 3-phosphate, EC 4.2.1.20
   C-(3-Indolyl)-glycerol 3-phosphate <-> Glyceraldehyde 3-phosphate + Indole  (cytoplasm)
   Genes: (HMPREF1452_RS06605 and HMPREF1452_RS06610) or HMPREF1452_RS03965
   MetaNetX MNXR9546

8. tryptophan synthase (indole), EC 4.2.1.122, 4.2.1.20
   Indole + L-serine -> H2O + L-tryptophan  (cytoplasm)
   Genes: (HMPREF1452_RS06605 and HMPREF1452_RS06610) or HMPREF1452_RS03965

9. anthranilate synthase 2, EC 4.1.3.27
   chorismate + Ammonium -> anthranilate + H2O + H+ + Pyruvate  (cytoplasm)
   Genes: HMPREF1452_RS06630 and HMPREF1452_RS06625
   MetaNetX MNXR81688

10. 5-(2-Formylethyl)-4,6-dihydroxypicolinate: NADP+ Oxidoreductase
   5-(beta-Formylethyl)-4,6-dihydroxypicolinate + H2O + NADP+ <-> 5-(beta-Carboxyethyl)-4,6-dihydroxypicolinate + 2 H+ + NADPH  (cytoplasm)
   Genes: WP_001953901.1 or HMPREF1452_RS03750

11. 5-(2-Formylethyl)-4,6-dihydroxypicolinate: NAD+ Oxidoreductase
   5-(beta-Formylethyl)-4,6-dihydroxypicolinate + H2O + NAD+ <-> 5-(beta-Carboxyethyl)-4,6-dihydroxypicolinate + 2 H+ + NADH  (cytoplasm)
   Genes: HMPREF1452_RS03750 or WP_001953901.1

12. Catalase, EC 1.11.1.6
   2 3-hydroxyanthranilate + 4 O2 -> Cinnavalininate + 2 Hydrogen peroxide + 4 H+ + 2 superoxide  (cytoplasm)
   Genes: HMPREF1452_RS08080 or WP_000247377.1 or HMPREF1452_RS09570
   KEGG R02670

Genes: HMPREF1452_RS09300, WP_001953712.1, 1159080.3.1597_5.peg, 1159080.3.1598_2.peg, 1159080.3.1599_1.peg, HMPREF1452_RS06630, HMPREF1452_RS06625, WP_001953901.1, HMPREF1452_RS03750, HMPREF1452_RS08080, WP_000247377.1, HMPREF1452_RS09570, 1159080.3.1596_9_6.peg, 1159080.3.1594_10.peg, 1159080.3.1595_11.peg, HMPREF1452_RS06605, HMPREF1452_RS06610, HMPREF1452_RS03965

Subsystem: Tryptophan metabolism